Transport, periplasmatic in Escherichia coli KTE186 (part 1 of 6)
Subsystem of AGORA2 Escherichia coli KTE186, a genome-scale metabolic model of Escherichia coli KTE186, version 2.01. It holds 1139 reactions.

reaction | equation | compartment | EC | gene rule | PMID
15DAPtex: 1,5-Diaminopentane diffusion extracellular to periplasm | 1,5-Diaminopentane [extracellular space] <=> 1,5-Diaminopentane [periplasm] | several | - | - | -
CADVtpp: Lysine/Cadaverine antiporter, periplasmatic | 1,5-Diaminopentane [cytosol] + proton [periplasm] + L-lysine [periplasm] <=> 1,5-Diaminopentane [periplasm] + proton [cytosol] + L-lysine [cytosol] | several | - | - | -
LYSt2rpp: L-lysine reversible transport via proton symport, periplasmatic | proton [periplasm] + L-lysine [periplasm] <=> proton [cytosol] + L-lysine [cytosol] | several | - | - | -
LYSt3pp: L-lysine transport out via proton antiport (cytoplasm to extracellular), periplasmatic | proton [periplasm] + L-lysine [cytosol] => proton [cytosol] + L-lysine [periplasm] | several | - | - | -
LYS_Ltex: L-lysine diffusion extracellular to periplasm | L-lysine [extracellular space] <=> L-lysine [periplasm] | several | - | - | -
15DAPtpp: 1,5-Diaminopentane (cadaverine) export, periplasmatic | 1,5-Diaminopentane [cytosol] => 1,5-Diaminopentane [periplasm] | several | - | - | -
1HIBUPGLU_Stex: 1-hydroxy S-ibuprofen-glucuronide diffusion extracellular to periplasm | 1-hydroxy S-ibuprofen-glucuronide [extracellular space] <=> 1-hydroxy S-ibuprofen-glucuronide [periplasm] | several | - | - | -
1HIBUPGLU_St2pp: Glucuronate transport in via proton symport (in),1-hydroxy S-ibuprofen-glucuronide, periplasmatic | 1-hydroxy S-ibuprofen-glucuronide [periplasm] + proton [periplasm] => 1-hydroxy S-ibuprofen-glucuronide [cytosol] + proton [cytosol] | several | - | - | -
1HIBUP_Stepp: beta-glucuronidase reaction product export,1-hydroxy S-ibuprofen, periplasmatic | 1-hydroxy S-ibuprofen [cytosol] => 1-hydroxy S-ibuprofen [periplasm] | several | - | - | -
1HIBUP_Stex: 1-hydroxy S-ibuprofen diffusion extracellular to periplasm | 1-hydroxy S-ibuprofen [extracellular space] <=> 1-hydroxy S-ibuprofen [periplasm] | several | - | - | -
1HMDGLUCtex: 1-OH-midazolam-glucuronide diffusion extracellular to periplasm | 1-OH-midazolam-glucuronide [extracellular space] <=> 1-OH-midazolam-glucuronide [periplasm] | several | - | - | -
1HMDGLUCt2pp: Glucuronate transport in via proton symport 1-OH-midazolam-glucuronide, periplasmatic | 1-OH-midazolam-glucuronide [periplasm] + proton [periplasm] => 1-OH-midazolam-glucuronide [cytosol] + proton [cytosol] | several | - | - | -
1OHMDZtepp: beta-glucuronidase reaction product export 1-OH-midazolam, periplasmatic | 1-OH-midazolam [cytosol] => 1-OH-midazolam [periplasm] | several | - | - | -
1OHMDZtex: 1-OH-midazolam diffusion extracellular to periplasm | 1-OH-midazolam [extracellular space] <=> 1-OH-midazolam [periplasm] | several | - | - | -
2DDGLCNtex: 2-Dehydro-3-deoxy-D-gluconate diffusion extracellular to periplasm | 2-Dehydro-3-deoxy-D-gluconate [extracellular space] <=> 2-Dehydro-3-deoxy-D-gluconate [periplasm] | several | - | - | -
DDGLCNt2rpp: 2-dehydro-3-deoxy-D-gluconate transport via proton symport, reversible, periplasmatic | 2-Dehydro-3-deoxy-D-gluconate [periplasm] + proton [periplasm] <=> 2-Dehydro-3-deoxy-D-gluconate [cytosol] + proton [cytosol] | several | - | - | -
2DMMQ8tex: 2-Demethylmenaquinone 8 diffusion extracellular to periplasm | 2-Demethylmenaquinone 8 [extracellular space] <=> 2-Demethylmenaquinone 8 [periplasm] | several | - | - | -
2DMMQ8abcpp: 2-Demethylmenaquinone 8 uptake via ABC transporter, periplasmatic | 2-Demethylmenaquinone 8 [periplasm] + ATP [cytosol] + Water [cytosol] => 2-Demethylmenaquinone 8 [cytosol] + ADP [cytosol] + proton [cytosol] + hydrogenphosphate [cytosol] | several | - | - | -
2HATVACIDGLUCtex: 2-hydroxy-atorvastatin-acyl-glucuronide diffusion extracellular to periplasm | 2-hydroxy-atorvastatin-acyl-glucuronide [extracellular space] <=> 2-hydroxy-atorvastatin-acyl-glucuronide [periplasm] | several | - | - | -
2HATVACIDGLUCt2pp: Glucuronate transport in via proton symport 2-hydroxy-atorvastatin-acyl-glucuronide, periplasmatic | 2-hydroxy-atorvastatin-acyl-glucuronide [periplasm] + proton [periplasm] => 2-hydroxy-atorvastatin-acyl-glucuronide [cytosol] + proton [cytosol] | several | - | - | -
2HATVACIDtepp: beta-glucuronidase reaction product export 2-hydroxy-atorvastatin-acid / ortho-hydroxy-atorvastatin acid, periplasmatic | 2-hydroxy-atorvastatin-acid / ortho-hydroxy-atorvastatin acid [cytosol] => 2-hydroxy-atorvastatin-acid / ortho-hydroxy-atorvastatin acid [periplasm] | several | - | - | -
2HATVACIDtex: 2-hydroxy-atorvastatin-acid / ortho-hydroxy-atorvastatin acid diffusion extracellular to periplasm | 2-hydroxy-atorvastatin-acid / ortho-hydroxy-atorvastatin acid [extracellular space] <=> 2-hydroxy-atorvastatin-acid / ortho-hydroxy-atorvastatin acid [periplasm] | several | - | - | -
2HATVLACGLUCtex: 2-hydroxy-atorvastatin-lactone-glucuronide diffusion extracellular to periplasm | 2-hydroxy-atorvastatin-lactone-glucuronide [extracellular space] <=> 2-hydroxy-atorvastatin-lactone-glucuronide [periplasm] | several | - | - | -
2HATVLACGLUCt2pp: Glucuronate transport in via proton symport 2-hydroxy-atorvastatin-lactone-glucuronide, periplasmatic | 2-hydroxy-atorvastatin-lactone-glucuronide [periplasm] + proton [periplasm] => 2-hydroxy-atorvastatin-lactone-glucuronide [cytosol] + proton [cytosol] | several | - | - | -
2HATVLACtepp: beta-glucuronidase reaction product export 2-hydroxy-atorvastatin-lactone / ortho-hydroxy-atorvastatin lactone, periplasmatic | 2-hydroxy-atorvastatin-lactone / ortho-hydroxy-atorvastatin lactone [cytosol] => 2-hydroxy-atorvastatin-lactone / ortho-hydroxy-atorvastatin lactone [periplasm] | several | - | - | -
2HATVLACtex: 2-hydroxy-atorvastatin-lactone / ortho-hydroxy-atorvastatin lactone diffusion extracellular to periplasm | 2-hydroxy-atorvastatin-lactone / ortho-hydroxy-atorvastatin lactone [extracellular space] <=> 2-hydroxy-atorvastatin-lactone / ortho-hydroxy-atorvastatin lactone [periplasm] | several | - | - | -
2HIBUPGLU_Stex: 2-hydroxy S-ibuprofen-glucuronide diffusion extracellular to periplasm | 2-hydroxy S-ibuprofen-glucuronide [extracellular space] <=> 2-hydroxy S-ibuprofen-glucuronide [periplasm] | several | - | - | -
2HIBUPGLU_St2pp: Glucuronate transport in via proton symport (in),2-hydroxy S-ibuprofen-glucuronide, periplasmatic | 2-hydroxy S-ibuprofen-glucuronide [periplasm] + proton [periplasm] => 2-hydroxy S-ibuprofen-glucuronide [cytosol] + proton [cytosol] | several | - | - | -
2HIBUP_Stepp: beta-glucuronidase reaction product export,2-hydroxy-S-ibuprofen, periplasmatic | 2-hydroxy-S-ibuprofen [cytosol] => 2-hydroxy-S-ibuprofen [periplasm] | several | - | - | -
2HIBUP_Stex: 2-hydroxy-S-ibuprofen diffusion extracellular to periplasm | 2-hydroxy-S-ibuprofen [extracellular space] <=> 2-hydroxy-S-ibuprofen [periplasm] | several | - | - | -
2HYOXPLACtex: 2-Hydroxyphenylacetate diffusion extracellular to periplasm | 2-Hydroxyphenylacetate [extracellular space] <=> 2-Hydroxyphenylacetate [periplasm] | several | - | - | -
2HYOXPLACt2rpp: 2-Hydroxyphenylacetate transport in via proton symport reversible, periplasmatic | 2-Hydroxyphenylacetate [periplasm] + proton [periplasm] <=> 2-Hydroxyphenylacetate [cytosol] + proton [cytosol] | several | - | - | -
2OBUTtex: 2-Oxobutanoate diffusion extracellular to periplasm | 2-Oxobutanoate [extracellular space] <=> 2-Oxobutanoate [periplasm] | several | - | - | -
2OBUTt2rpp: 2-Oxobutanoate transport via proton symport, reversible, periplasmatic | 2-Oxobutanoate [periplasm] + proton [periplasm] <=> 2-Oxobutanoate [cytosol] + proton [cytosol] | several | - | - | -
2OH_CBZ_GLCtex: 2-Hydroxy Carbamazepine Glucuronide diffusion extracellular to periplasm | 2-Hydroxy Carbamazepine Glucuronide [extracellular space] <=> 2-Hydroxy Carbamazepine Glucuronide [periplasm] | several | - | - | -
2OH_CBZ_GLCt2pp: Glucuronate transport in via proton symport 2-Hydroxy Carbamazepine Glucuronide, periplasmatic | 2-Hydroxy Carbamazepine Glucuronide [periplasm] + proton [periplasm] => 2-Hydroxy Carbamazepine Glucuronide [cytosol] + proton [cytosol] | several | - | - | -
2OH_CBZtepp: beta-glucuronidase reaction product export 2-Hydroxycarbamazepine, periplasmatic | 2-Hydroxycarbamazepine [cytosol] => 2-Hydroxycarbamazepine [periplasm] | several | - | - | -
2OH_CBZtex: 2-Hydroxycarbamazepine diffusion extracellular to periplasm | 2-Hydroxycarbamazepine [extracellular space] <=> 2-Hydroxycarbamazepine [periplasm] | several | - | - | -
2OH_MTZ_GLCtex: 2-Hydroxymetronidazole Glucuronide diffusion extracellular to periplasm | 2-Hydroxymetronidazole Glucuronide [extracellular space] <=> 2-Hydroxymetronidazole Glucuronide [periplasm] | several | - | - | -
2OH_MTZ_GLCt2pp: Glucuronate transport in via proton symport 2-Hydroxymetronidazole Glucuronide, periplasmatic | 2-Hydroxymetronidazole Glucuronide [periplasm] + proton [periplasm] => 2-Hydroxymetronidazole Glucuronide [cytosol] + proton [cytosol] | several | - | - | -
2OH_MTZtepp: beta-glucuronidase reaction product export 2-Hydroxymetronidazole, periplasmatic | 2-Hydroxymetronidazole [cytosol] => 2-Hydroxymetronidazole [periplasm] | several | - | - | -
2OH_MTZtex: 2-Hydroxymetronidazole diffusion extracellular to periplasm | 2-Hydroxymetronidazole [extracellular space] <=> 2-Hydroxymetronidazole [periplasm] | several | - | - | -
3HIBUPGLU_Stex: 3-hydroxy S-ibuprofen-glucuronide diffusion extracellular to periplasm | 3-hydroxy S-ibuprofen-glucuronide [extracellular space] <=> 3-hydroxy S-ibuprofen-glucuronide [periplasm] | several | - | - | -
3HIBUPGLU_St2pp: Glucuronate transport in via proton symport (in),3-hydroxy S-ibuprofen-glucuronide, periplasmatic | 3-hydroxy S-ibuprofen-glucuronide [periplasm] + proton [periplasm] => 3-hydroxy S-ibuprofen-glucuronide [cytosol] + proton [cytosol] | several | - | - | -
3HIBUP_Stepp: beta-glucuronidase reaction product export,3-hydroxy S-ibuprofen, periplasmatic | 3-hydroxy S-ibuprofen [cytosol] => 3-hydroxy S-ibuprofen [periplasm] | several | - | - | -
3HIBUP_Stex: 3-hydroxy S-ibuprofen diffusion extracellular to periplasm | 3-hydroxy S-ibuprofen [extracellular space] <=> 3-hydroxy S-ibuprofen [periplasm] | several | - | - | -
3MEACMPtepp: beta-glucuronidase reaction product export 3-methoxy-acetaminophen, periplasmatic | 3-methoxy-acetaminophen [cytosol] => 3-methoxy-acetaminophen [periplasm] | several | - | - | -
3MEACMPtex: 3-methoxy-acetaminophen diffusion extracellular to periplasm | 3-methoxy-acetaminophen [extracellular space] <=> 3-methoxy-acetaminophen [periplasm] | several | - | - | -
3OH_CBZ_GLCtex: 3-Hydroxy Carbamazepine Glucuronide diffusion extracellular to periplasm | 3-Hydroxy Carbamazepine Glucuronide [extracellular space] <=> 3-Hydroxy Carbamazepine Glucuronide [periplasm] | several | - | - | -
3OH_CBZ_GLCt2pp: Glucuronate transport in via proton symport 3-Hydroxy Carbamazepine Glucuronide, periplasmatic | 3-Hydroxy Carbamazepine Glucuronide [periplasm] + proton [periplasm] => 3-Hydroxy Carbamazepine Glucuronide [cytosol] + proton [cytosol] | several | - | - | -
3OH_CBZtepp: beta-glucuronidase reaction product export 3-Hydroxycarbamazepine, periplasmatic | 3-Hydroxycarbamazepine [cytosol] => 3-Hydroxycarbamazepine [periplasm] | several | - | - | -
3OH_CBZtex: 3-Hydroxycarbamazepine diffusion extracellular to periplasm | 3-Hydroxycarbamazepine [extracellular space] <=> 3-Hydroxycarbamazepine [periplasm] | several | - | - | -
3OH_DLOR_GLCtex: 3-Hydroxydesloratadine Glucuronide diffusion extracellular to periplasm | 3-Hydroxydesloratadine Glucuronide [extracellular space] <=> 3-Hydroxydesloratadine Glucuronide [periplasm] | several | - | - | -
3OH_DLOR_GLCt2pp: Glucuronate transport in via proton symport 3-Hydroxydesloratadine Glucuronide, periplasmatic | 3-Hydroxydesloratadine Glucuronide [periplasm] + proton [periplasm] => 3-Hydroxydesloratadine Glucuronide [cytosol] + proton [cytosol] | several | - | - | -
3OH_DLORtepp: beta-glucuronidase reaction product export 3-Hydroxydesloratadine, periplasmatic | 3-Hydroxydesloratadine [cytosol] => 3-Hydroxydesloratadine [periplasm] | several | - | - | -
3OH_DLORtex: 3-Hydroxydesloratadine diffusion extracellular to periplasm | 3-Hydroxydesloratadine [extracellular space] <=> 3-Hydroxydesloratadine [periplasm] | several | - | - | -
3OH_MDEA_GLCtex: 3-Hydroxy N-Desethylamiodarone Glucuronide (3-Hydroxy_MDEA_Glc) (M15) diffusion extracellular to periplasm | 3-Hydroxy N-Desethylamiodarone Glucuronide (3-Hydroxy_MDEA_Glc) (M15) [extracellular space] <=> 3-Hydroxy N-Desethylamiodarone Glucuronide (3-Hydroxy_MDEA_Glc) (M15) [periplasm] | several | - | - | -
3OH_MDEA_GLCt2pp: Glucuronate transport in via proton symport 3-Hydroxy N-Desethylamiodarone Glucuronide (3-Hydroxy_MDEA_Glc) (M15), periplasmatic | 3-Hydroxy N-Desethylamiodarone Glucuronide (3-Hydroxy_MDEA_Glc) (M15) [periplasm] + proton [periplasm] => 3-Hydroxy N-Desethylamiodarone Glucuronide (3-Hydroxy_MDEA_Glc) (M15) [cytosol] + proton [cytosol] | several | - | - | -
3OH_MDEAtepp: beta-glucuronidase reaction product export 3-Hydroxy N-Desethylamiodarone (3-Hydroxy_MDEA) (M8), periplasmatic | 3-Hydroxy N-Desethylamiodarone (3-Hydroxy_MDEA) (M8) [cytosol] => 3-Hydroxy N-Desethylamiodarone (3-Hydroxy_MDEA) (M8) [periplasm] | several | - | - | -
3OH_MDEAtex: 3-Hydroxy N-Desethylamiodarone (3-Hydroxy_MDEA) (M8) diffusion extracellular to periplasm | 3-Hydroxy N-Desethylamiodarone (3-Hydroxy_MDEA) (M8) [extracellular space] <=> 3-Hydroxy N-Desethylamiodarone (3-Hydroxy_MDEA) (M8) [periplasm] | several | - | - | -
3OH_MXN_GLCtex: 3-Hydroxymorphinan O-Glucuronide diffusion extracellular to periplasm | 3-Hydroxymorphinan O-Glucuronide [extracellular space] <=> 3-Hydroxymorphinan O-Glucuronide [periplasm] | several | - | - | -
3OH_MXN_GLCt2pp: Glucuronate transport in via proton symport 3-Hydroxymorphinan O-Glucuronide, periplasmatic | 3-Hydroxymorphinan O-Glucuronide [periplasm] + proton [periplasm] => 3-Hydroxymorphinan O-Glucuronide [cytosol] + proton [cytosol] | several | - | - | -
3OH_MXNtepp: beta-glucuronidase reaction product export 3-Hydroxymorphinan, periplasmatic | 3-Hydroxymorphinan [cytosol] => 3-Hydroxymorphinan [periplasm] | several | - | - | -
3OH_MXNtex: 3-Hydroxymorphinan diffusion extracellular to periplasm | 3-Hydroxymorphinan [extracellular space] <=> 3-Hydroxymorphinan [periplasm] | several | - | - | -
4ABUTtex: 4-Aminobutanoate diffusion extracellular to periplasm | 4-Aminobutanoate [extracellular space] <=> 4-Aminobutanoate [periplasm] | several | - | - | -
ABUTt2pp: 4-aminobutyrate reversible transport in via proton symport, irreversible, periplasmatic | 4-Aminobutanoate [periplasm] + proton [periplasm] => 4-Aminobutanoate [cytosol] + proton [cytosol] | several | - | - | -
GLUABUTt7pp: 4-aminobutyrate/glutamate antiport, periplasmatic | 4-Aminobutanoate [cytosol] + L-glutamate [periplasm] <=> 4-Aminobutanoate [periplasm] + L-glutamate [cytosol] | several | - | - | -
4ABZtex: 4-Aminobenzoate diffusion extracellular to periplasm | 4-Aminobenzoate [extracellular space] <=> 4-Aminobenzoate [periplasm] | several | - | - | -
4ABZt2pp: 4-aminobenzoic acid transport via proton symport, periplasmatic | 4-Aminobenzoate [periplasm] + proton [periplasm] => 4-Aminobenzoate [cytosol] + proton [cytosol] | several | - | - | -
4DH_TPNO_1GLCtex: 4-Dehydroxytempol 1-O-Glucuronide diffusion extracellular to periplasm | 4-Dehydroxytempol 1-O-Glucuronide [extracellular space] <=> 4-Dehydroxytempol 1-O-Glucuronide [periplasm] | several | - | - | -
4DH_TPNO_1GLCt2pp: Glucuronate transport in via proton symport 4-Dehydroxytempol 1-O-Glucuronide, periplasmatic | 4-Dehydroxytempol 1-O-Glucuronide [periplasm] + proton [periplasm] => 4-Dehydroxytempol 1-O-Glucuronide [cytosol] + proton [cytosol] | several | - | - | -
4DH_TPNOtepp: beta-glucuronidase reaction product export 4-Dehydroxytempol, periplasmatic | 4-Dehydroxytempol [cytosol] => 4-Dehydroxytempol [periplasm] | several | - | - | -
4DH_TPNOtex: 4-Dehydroxytempol diffusion extracellular to periplasm | 4-Dehydroxytempol [extracellular space] <=> 4-Dehydroxytempol [periplasm] | several | - | - | -
4HMDGLUCtex: 4-OH-midazolam-glucuronide diffusion extracellular to periplasm | 4-OH-midazolam-glucuronide [extracellular space] <=> 4-OH-midazolam-glucuronide [periplasm] | several | - | - | -
4HMDGLUCt2pp: Glucuronate transport in via proton symport 4-OH-midazolam-glucuronide, periplasmatic | 4-OH-midazolam-glucuronide [periplasm] + proton [periplasm] => 4-OH-midazolam-glucuronide [cytosol] + proton [cytosol] | several | - | - | -
4OHMDZtepp: beta-glucuronidase reaction product export 4-OH-midazolam, periplasmatic | 4-OH-midazolam [cytosol] => 4-OH-midazolam [periplasm] | several | - | - | -
4OHMDZtex: 4-OH-midazolam diffusion extracellular to periplasm | 4-OH-midazolam [extracellular space] <=> 4-OH-midazolam [periplasm] | several | - | - | -
4OH_DCF_GLCtex: 4-Hydroxydiclofenac Glucuronide diffusion extracellular to periplasm | 4-Hydroxydiclofenac Glucuronide [extracellular space] <=> 4-Hydroxydiclofenac Glucuronide [periplasm] | several | - | - | -
4OH_DCF_GLCt2pp: Glucuronate transport in via proton symport 4-Hydroxydiclofenac Glucuronide, periplasmatic | 4-Hydroxydiclofenac Glucuronide [periplasm] + proton [periplasm] => 4-Hydroxydiclofenac Glucuronide [cytosol] + proton [cytosol] | several | - | - | -
4OH_DCFtepp: beta-glucuronidase reaction product export 4-Hydroxydiclofenac, periplasmatic | 4-Hydroxydiclofenac [cytosol] => 4-Hydroxydiclofenac [periplasm] | several | - | - | -
4OH_DCFtex: 4-Hydroxydiclofenac diffusion extracellular to periplasm | 4-Hydroxydiclofenac [extracellular space] <=> 4-Hydroxydiclofenac [periplasm] | several | - | - | -
4OH_KP_GLCtex: 4-Hydroxybenzyl Ketoprofen Glucuronide diffusion extracellular to periplasm | 4-Hydroxybenzyl Ketoprofen Glucuronide [extracellular space] <=> 4-Hydroxybenzyl Ketoprofen Glucuronide [periplasm] | several | - | - | -
4OH_KP_GLCt2pp: Glucuronate transport in via proton symport 4-Hydroxybenzyl Ketoprofen Glucuronide, periplasmatic | 4-Hydroxybenzyl Ketoprofen Glucuronide [periplasm] + proton [periplasm] => 4-Hydroxybenzyl Ketoprofen Glucuronide [cytosol] + proton [cytosol] | several | - | - | -
4OH_KPtepp: beta-glucuronidase reaction product export 4-Hydroxybenzyl Ketoprofen, periplasmatic | 4-Hydroxybenzyl Ketoprofen [cytosol] => 4-Hydroxybenzyl Ketoprofen [periplasm] | several | - | - | -
4OH_KPtex: 4-Hydroxybenzyl Ketoprofen diffusion extracellular to periplasm | 4-Hydroxybenzyl Ketoprofen [extracellular space] <=> 4-Hydroxybenzyl Ketoprofen [periplasm] | several | - | - | -
4OH_LEVOLE_GLCtex: 4-Hydroxy Levamisole Glucuronide diffusion extracellular to periplasm | 4-Hydroxy Levamisole Glucuronide [extracellular space] <=> 4-Hydroxy Levamisole Glucuronide [periplasm] | several | - | - | -
4OH_LEVOLE_GLCt2pp: Glucuronate transport in via proton symport 4-Hydroxy Levamisole Glucuronide, periplasmatic | 4-Hydroxy Levamisole Glucuronide [periplasm] + proton [periplasm] => 4-Hydroxy Levamisole Glucuronide [cytosol] + proton [cytosol] | several | - | - | -
4OH_LEVOLEtepp: beta-glucuronidase reaction product export 4-Hydroxy Levamisole (M1), periplasmatic | 4-Hydroxy Levamisole (M1) [cytosol] => 4-Hydroxy Levamisole (M1) [periplasm] | several | - | - | -
4OH_LEVOLEtex: 4-Hydroxy Levamisole (M1) diffusion extracellular to periplasm | 4-Hydroxy Levamisole (M1) [extracellular space] <=> 4-Hydroxy Levamisole (M1) [periplasm] | several | - | - | -
4OH_METH_GLCtex: 4-Hydroxymethamphetamine Glucuronide diffusion extracellular to periplasm | 4-Hydroxymethamphetamine Glucuronide [extracellular space] <=> 4-Hydroxymethamphetamine Glucuronide [periplasm] | several | - | - | -
4OH_METH_GLCt2pp: Glucuronate transport in via proton symport 4-Hydroxymethamphetamine Glucuronide, periplasmatic | 4-Hydroxymethamphetamine Glucuronide [periplasm] + proton [periplasm] => 4-Hydroxymethamphetamine Glucuronide [cytosol] + proton [cytosol] | several | - | - | -
4OH_METHtepp: beta-glucuronidase reaction product export 4-Hydroxymethamphetamine, periplasmatic | 4-Hydroxymethamphetamine [cytosol] => 4-Hydroxymethamphetamine [periplasm] | several | - | - | -
4OH_METHtex: 4-Hydroxymethamphetamine diffusion extracellular to periplasm | 4-Hydroxymethamphetamine [extracellular space] <=> 4-Hydroxymethamphetamine [periplasm] | several | - | - | -
4OH_PROPL_GLCtex: 4-Hydroxypropranolol Glucuronide diffusion extracellular to periplasm | 4-Hydroxypropranolol Glucuronide [extracellular space] <=> 4-Hydroxypropranolol Glucuronide [periplasm] | several | - | - | -
4OH_PROPL_GLCt2pp: Glucuronate transport in via proton symport 4-Hydroxypropranolol Glucuronide, periplasmatic | 4-Hydroxypropranolol Glucuronide [periplasm] + proton [periplasm] => 4-Hydroxypropranolol Glucuronide [cytosol] + proton [cytosol] | several | - | - | -
4OH_PROPLtepp: beta-glucuronidase reaction product export 4-Hydroxypropanolol, periplasmatic | 4-Hydroxypropanolol [cytosol] => 4-Hydroxypropanolol [periplasm] | several | - | - | -
4OH_PROPLtex: 4-Hydroxypropanolol diffusion extracellular to periplasm | 4-Hydroxypropanolol [extracellular space] <=> 4-Hydroxypropanolol [periplasm] | several | - | - | -
4OH_TRZ_GLCtex: 4-Hydroxy Triazolam Glucuronide diffusion extracellular to periplasm | 4-Hydroxy Triazolam Glucuronide [extracellular space] <=> 4-Hydroxy Triazolam Glucuronide [periplasm] | several | - | - | -
4OH_TRZ_GLCt2pp: Glucuronate transport in via proton symport 4-Hydroxy Triazolam Glucuronide, periplasmatic | 4-Hydroxy Triazolam Glucuronide [periplasm] + proton [periplasm] => 4-Hydroxy Triazolam Glucuronide [cytosol] + proton [cytosol] | several | - | - | -
4OH_TRZtepp: beta-glucuronidase reaction product export 4-Hydroxytriazolam, periplasmatic | 4-Hydroxytriazolam [cytosol] => 4-Hydroxytriazolam [periplasm] | several | - | - | -
4OH_TRZtex: 4-Hydroxytriazolam diffusion extracellular to periplasm | 4-Hydroxytriazolam [extracellular space] <=> 4-Hydroxytriazolam [periplasm] | several | - | - | -
4OH_VCZ_GLCtex: 4-Hydroxyvoriconazole Glucuronide diffusion extracellular to periplasm | 4-Hydroxyvoriconazole Glucuronide [extracellular space] <=> 4-Hydroxyvoriconazole Glucuronide [periplasm] | several | - | - | -
4OH_VCZ_GLCt2pp: Glucuronate transport in via proton symport 4-Hydroxyvoriconazole Glucuronide, periplasmatic | 4-Hydroxyvoriconazole Glucuronide [periplasm] + proton [periplasm] => 4-Hydroxyvoriconazole Glucuronide [cytosol] + proton [cytosol] | several | - | - | -
4OH_VCZtepp: beta-glucuronidase reaction product export 4-Hydroxyvoriconazole, periplasmatic | 4-Hydroxyvoriconazole [cytosol] => 4-Hydroxyvoriconazole [periplasm] | several | - | - | -
4OH_VCZtex: 4-Hydroxyvoriconazole diffusion extracellular to periplasm | 4-Hydroxyvoriconazole [extracellular space] <=> 4-Hydroxyvoriconazole [periplasm] | several | - | - | -
5ASAtex: 5-aminosalicylic acid (Mesalamine) diffusion extracellular to periplasm | 5-Aminosalicylic Acid (Mesalamine) [extracellular space] <=> 5-Aminosalicylic Acid (Mesalamine) [periplasm] | several | - | - | -
5ASAppp: 5-aminosalicylic acid permease, periplasmatic | 5-Aminosalicylic Acid (Mesalamine) [periplasm] <=> 5-Aminosalicylic Acid (Mesalamine) [cytosol] | several | - | - | -
5FURAtex: 5-Fluorouracil diffusion extracellular to periplasm | 5-Fluorouracil [extracellular space] <=> 5-Fluorouracil [periplasm] | several | - | - | -
5FURAtpp: 5-Fluorouracil transport via Faciliated Diffusion, periplasmatic | 5-Fluorouracil [periplasm] <=> 5-Fluorouracil [cytosol] | several | - | - | -
5MTHFtex: 5-Methyltetrahydrofolate diffusion extracellular to periplasm | 5-Methyltetrahydrofolate [extracellular space] <=> 5-Methyltetrahydrofolate [periplasm] | several | - | - | -
5OHFVSGLUtex: 5-hydroxy-fluvastatin-glucuronide diffusion extracellular to periplasm | 5-hydroxy-fluvastatin-glucuronide [extracellular space] <=> 5-hydroxy-fluvastatin-glucuronide [periplasm] | several | - | - | -
5OHFVSGLUt2pp: Glucuronate transport in via proton symport 5-hydroxy-fluvastatin-glucuronide, periplasmatic | 5-hydroxy-fluvastatin-glucuronide [periplasm] + proton [periplasm] => 5-hydroxy-fluvastatin-glucuronide [cytosol] + proton [cytosol] | several | - | - | -
5OHFVStepp: beta-glucuronidase reaction product export 5-hydroxy-fluvastatin, periplasmatic | 5-hydroxy-fluvastatin [cytosol] => 5-hydroxy-fluvastatin [periplasm] | several | - | - | -
5OHFVStex: 5-hydroxy-fluvastatin diffusion extracellular to periplasm | 5-hydroxy-fluvastatin [extracellular space] <=> 5-hydroxy-fluvastatin [periplasm] | several | - | - | -
5OH_SULFP_GLCtex: 5-Hydroxy-Sulfapyridine-O-Glucuronide diffusion extracellular to periplasm | 5-Hydroxy-Sulfapyridine-O-Glucuronide [extracellular space] <=> 5-Hydroxy-Sulfapyridine-O-Glucuronide [periplasm] | several | - | - | -
5OH_SULFP_GLCt2pp: Glucuronate transport in via proton symport 5-Hydroxy-Sulfapyridine-O-Glucuronide, periplasmatic | 5-Hydroxy-Sulfapyridine-O-Glucuronide [periplasm] + proton [periplasm] => 5-Hydroxy-Sulfapyridine-O-Glucuronide [cytosol] + proton [cytosol] | several | - | - | -
5OH_SULFPtepp: beta-glucuronidase reaction product export 5-Hydroxy-Sulfapyridine, periplasmatic | 5-Hydroxy-Sulfapyridine [cytosol] => 5-Hydroxy-Sulfapyridine [periplasm] | several | - | - | -
5OH_SULFPtex: 5-Hydroxy-Sulfapyridine diffusion extracellular to periplasm | 5-Hydroxy-Sulfapyridine [extracellular space] <=> 5-Hydroxy-Sulfapyridine [periplasm] | several | - | - | -
6BHGLZGLCtex: 6-beta-OH-gliclazide-glucuronide diffusion extracellular to periplasm | 6-beta-OH-gliclazide-glucuronide [extracellular space] <=> 6-beta-OH-gliclazide-glucuronide [periplasm] | several | - | - | -
6BHGLZGLCt2pp: Glucuronate transport in via proton symport 6-beta-OH-gliclazide-glucuronide, periplasmatic | 6-beta-OH-gliclazide-glucuronide [periplasm] + proton [periplasm] => 6-beta-OH-gliclazide-glucuronide [cytosol] + proton [cytosol] | several | - | - | -
6BHGLZtepp: beta-glucuronidase reaction product export 6-beta-OH-gliclazide, periplasmatic | 6-beta-OH-gliclazide [cytosol] => 6-beta-OH-gliclazide [periplasm] | several | - | - | -
6BHGLZtex: 6-beta-OH-gliclazide diffusion extracellular to periplasm | 6-beta-OH-gliclazide [extracellular space] <=> 6-beta-OH-gliclazide [periplasm] | several | - | - | -
6OHFVSGLUtex: 6-hydroxy-fluvastatin-glucuronide diffusion extracellular to periplasm | 6-hydroxy-fluvastatin-glucuronide [extracellular space] <=> 6-hydroxy-fluvastatin-glucuronide [periplasm] | several | - | - | -
6OHFVSGLUt2pp: Glucuronate transport in via proton symport 6-hydroxy-fluvastatin-glucuronide, periplasmatic | 6-hydroxy-fluvastatin-glucuronide [periplasm] + proton [periplasm] => 6-hydroxy-fluvastatin-glucuronide [cytosol] + proton [cytosol] | several | - | - | -
6OHFVStepp: beta-glucuronidase reaction product export 6-hydroxy-fluvastatin, periplasmatic | 6-hydroxy-fluvastatin [cytosol] => 6-hydroxy-fluvastatin [periplasm] | several | - | - | -
6OHFVStex: 6-hydroxy-fluvastatin diffusion extracellular to periplasm | 6-hydroxy-fluvastatin [extracellular space] <=> 6-hydroxy-fluvastatin [periplasm] | several | - | - | -
7BHGLZGLCtex: 7-beta-OH-gliclazide-glucuronide diffusion extracellular to periplasm | 7-beta-OH-gliclazide-glucuronide [extracellular space] <=> 7-beta-OH-gliclazide-glucuronide [periplasm] | several | - | - | -
7BHGLZGLCt2pp: Glucuronate transport in via proton symport (in),7-beta-OH-gliclazide-glucuronide, periplasmatic | 7-beta-OH-gliclazide-glucuronide [periplasm] + proton [periplasm] => 7-beta-OH-gliclazide-glucuronide [cytosol] + proton [cytosol] | several | - | - | -
7BHGLZtepp: beta-glucuronidase reaction product export,7-beta-OH-gliclazide, periplasmatic | 7-beta-OH-gliclazide [cytosol] => 7-beta-OH-gliclazide [periplasm] | several | - | - | -
7BHGLZtex: 7-beta-OH-gliclazide diffusion extracellular to periplasm | 7-beta-OH-gliclazide [extracellular space] <=> 7-beta-OH-gliclazide [periplasm] | several | - | - | -
7DHCDCHOLtex: 7-Dehydrochenodeoxycholate diffusion extracellular to periplasm | 7-Dehydrochenodeoxycholate [extracellular space] <=> 7-Dehydrochenodeoxycholate [periplasm] | several | - | - | -
7OCHOLATEtex: 3alpha,12alpha-Dihydroxy-7-oxo-5beta-cholanate diffusion extracellular to periplasm | 3alpha,12alpha-Dihydroxy-7-oxo-5beta-cholanate [extracellular space] <=> 3alpha,12alpha-Dihydroxy-7-oxo-5beta-cholanate [periplasm] | several | - | - | -
BIACt4pp: Bile acid transport, 7-Dehydrocholate, periplasmatic | 3alpha,12alpha-Dihydroxy-7-oxo-5beta-cholanate [periplasm] + proton [periplasm] <=> 3alpha,12alpha-Dihydroxy-7-oxo-5beta-cholanate [cytosol] + proton [cytosol] | several | - | - | -
7OH_EFV_GLCtex: 7-hydroxy-Efavirenz Glucuronide diffusion extracellular to periplasm | 7-hydroxy-Efavirenz Glucuronide [extracellular space] <=> 7-hydroxy-Efavirenz Glucuronide [periplasm] | several | - | - | -
7OH_EFV_GLCt2pp: Glucuronate transport in via proton symport 7-hydroxy-Efavirenz Glucuronide, periplasmatic | 7-hydroxy-Efavirenz Glucuronide [periplasm] + proton [periplasm] => 7-hydroxy-Efavirenz Glucuronide [cytosol] + proton [cytosol] | several | - | - | -
7OH_EFVtepp: beta-glucuronidase reaction product export 7-hydroxy-Efavirenz, periplasmatic | 7-hydroxy-Efavirenz [cytosol] => 7-hydroxy-Efavirenz [periplasm] | several | - | - | -
7OH_EFVtex: 7-hydroxy-Efavirenz diffusion extracellular to periplasm | 7-hydroxy-Efavirenz [extracellular space] <=> 7-hydroxy-Efavirenz [periplasm] | several | - | - | -
814DIOH_EFV_GLCtex: 8,14-Dihydroxyefavirenz Glucuronide diffusion extracellular to periplasm | 8,14-Dihydroxyefavirenz Glucuronide [extracellular space] <=> 8,14-Dihydroxyefavirenz Glucuronide [periplasm] | several | - | - | -
814DIOH_EFV_GLCt2pp: Glucuronate transport in via proton symport 8 14-Dihydroxyefavirenz Glucuronide, periplasmatic | 8,14-Dihydroxyefavirenz Glucuronide [periplasm] + proton [periplasm] => 8,14-Dihydroxyefavirenz Glucuronide [cytosol] + proton [cytosol] | several | - | - | -
814DIOH_EFVtepp: beta-glucuronidase reaction product export 8 14-Dihydroxyefavirenz, periplasmatic | 8,14-Dihydroxyefavirenz [cytosol] => 8,14-Dihydroxyefavirenz [periplasm] | several | - | - | -
814DIOH_EFVtex: 8,14-Dihydroxyefavirenz diffusion extracellular to periplasm | 8,14-Dihydroxyefavirenz [extracellular space] <=> 8,14-Dihydroxyefavirenz [periplasm] | several | - | - | -
8OH_EFV_GLCtex: 8-hydroxy-Efavirenz Glucuronide diffusion extracellular to periplasm | 8-hydroxy-Efavirenz Glucuronide [extracellular space] <=> 8-hydroxy-Efavirenz Glucuronide [periplasm] | several | - | - | -
8OH_EFV_GLCt2pp: Glucuronate transport in via proton symport 8-hydroxy-Efavirenz Glucuronide, periplasmatic | 8-hydroxy-Efavirenz Glucuronide [periplasm] + proton [periplasm] => 8-hydroxy-Efavirenz Glucuronide [cytosol] + proton [cytosol] | several | - | - | -
8OH_EFVtepp: beta-glucuronidase reaction product export 8-hydroxy-Efavirenz, periplasmatic | 8-hydroxy-Efavirenz [cytosol] => 8-hydroxy-Efavirenz [periplasm] | several | - | - | -
8OH_EFVtex: 8-hydroxy-Efavirenz diffusion extracellular to periplasm | 8-hydroxy-Efavirenz [extracellular space] <=> 8-hydroxy-Efavirenz [periplasm] | several | - | - | -
AC5ASAppp: N-Acetyl-5-Aminosalicylic Acid permease, periplasmatic | N-Acetyl-5-Aminosalicylic Acid [cytosol] <=> N-Acetyl-5-Aminosalicylic Acid [periplasm] | several | - | - | -
AC5ASAtex: N-Acetyl-5-Aminosalicylic Acid diffusion extracellular to periplasm | N-Acetyl-5-Aminosalicylic Acid [extracellular space] <=> N-Acetyl-5-Aminosalicylic Acid [periplasm] | several | - | - | -
ACACtex: acetoacetate diffusion extracellular to periplasm | Acetoacetate [extracellular space] <=> Acetoacetate [periplasm] | several | - | - | -
ACACt2pp: Acetoacetate Transport via Proton Symport, periplasmatic | Acetoacetate [periplasm] + proton [periplasm] <=> Acetoacetate [cytosol] + proton [cytosol] | several | - | - | -
ACALDtex: acetaldehyde diffusion extracellular to periplasm | Acetaldehyde [extracellular space] <=> Acetaldehyde [periplasm] | several | - | - | -
ACALDtpp: Acetaldehyde Reversible Transport, periplasmatic | Acetaldehyde [periplasm] <=> Acetaldehyde [cytosol] | several | - | - | -
ACGAMtex: N-acetyl-D-glucosamine diffusion extracellular to periplasm | N-acetyl-D-glucosamine [extracellular space] <=> N-acetyl-D-glucosamine [periplasm] | several | - | - | -
ACGAptspp: N-Acetyl-D-glucosamine transport via PEP:Pyr PTS, periplasmatic | N-acetyl-D-glucosamine [periplasm] + Phosphoenolpyruvate [cytosol] => N-acetyl-D-glucosamine 6-phosphate(2-) [cytosol] + Pyruvate [cytosol] | several | - | - | -
ACISNZDppp: N-Acetylisoniazid permease, periplasmatic | N-Acetylisoniazid [cytosol] <=> N-Acetylisoniazid [periplasm] | several | - | - | -
ACISNZDtex: N-Acetylisoniazid diffusion extracellular to periplasm | N-Acetylisoniazid [extracellular space] <=> N-Acetylisoniazid [periplasm] | several | - | - | -
ACMPGLUtex: Acetaminophen glucuronide diffusion extracellular to periplasm | Acetaminophen glucuronide [extracellular space] <=> Acetaminophen glucuronide [periplasm] | several | - | - | -
ACMPGLUt2pp: Glucuronate transport in via proton symport Acetaminophen glucuronide, periplasmatic | Acetaminophen glucuronide [periplasm] + proton [periplasm] => Acetaminophen glucuronide [cytosol] + proton [cytosol] | several | - | - | -
ACMP_GLCtex: Acetaminophen Glucuronide diffusion extracellular to periplasm | Acetaminophen Glucuronide [extracellular space] <=> Acetaminophen Glucuronide [periplasm] | several | - | - | -
ACMP_GLCt2pp: Glucuronate transport in via proton symport Acetaminophen Glucuronide, periplasmatic | Acetaminophen Glucuronide [periplasm] + proton [periplasm] => Acetaminophen Glucuronide [cytosol] + proton [cytosol] | several | - | - | -
ACMPtepp: beta-glucuronidase reaction product export Acetaminophen, periplasmatic | acetaminophen/ paracetamol [cytosol] => acetaminophen/ paracetamol [periplasm] | several | - | - | -
ACMPtex: acetaminophen/ paracetamol diffusion extracellular to periplasm | acetaminophen/ paracetamol [extracellular space] <=> acetaminophen/ paracetamol [periplasm] | several | - | - | -
AC_AMN_B_GLY_GLCtex: Acetyl 4-Aminobenzoylglycine Glucuronide diffusion extracellular to periplasm | Acetyl 4-Aminobenzoylglycine Glucuronide [extracellular space] <=> Acetyl 4-Aminobenzoylglycine Glucuronide [periplasm] | several | - | - | -
AC_AMN_B_GLY_GLCt2pp: Glucuronate transport in via proton symport Acetyl 4-Aminobenzoylglycine Glucuronide, periplasmatic | Acetyl 4-Aminobenzoylglycine Glucuronide [periplasm] + proton [periplasm] => Acetyl 4-Aminobenzoylglycine Glucuronide [cytosol] + proton [cytosol] | several | - | - | -
AC_AMN_B_GLYtepp: beta-glucuronidase reaction product export Acetyl 4-Aminobenzoylglycine, periplasmatic | Acetyl 4-Aminobenzoylglycine [cytosol] => Acetyl 4-Aminobenzoylglycine [periplasm] | several | - | - | -
AC_AMN_B_GLYtex: Acetyl 4-Aminobenzoylglycine diffusion extracellular to periplasm | Acetyl 4-Aminobenzoylglycine [extracellular space] <=> Acetyl 4-Aminobenzoylglycine [periplasm] | several | - | - | -
ACtex: acetate diffusion extracellular to periplasm | Acetate [extracellular space] <=> Acetate [periplasm] | several | - | - | -
ACtrpp: acetate transporter, periplasmatic | Acetate [periplasm] <=> Acetate [cytosol] | several | - | - | -
ADNtex: Adenosine diffusion extracellular to periplasm | Adenosine [extracellular space] <=> Adenosine [periplasm] | several | - | - | -
ADNCNT3tcpp: Adenosine Transport Cnt3, periplasmatic | Adenosine [periplasm] + proton [periplasm] <=> Adenosine [cytosol] + proton [cytosol] | several | - | - | -
ADOCBLtex: Adenosylcobalamin diffusion extracellular to periplasm | Adenosylcobalamin [extracellular space] <=> Adenosylcobalamin [periplasm] | several | - | - | -
ADOCBLabcpp: Adenosylcobalamin transport via ABC system, periplasmatic | Adenosylcobalamin [periplasm] + ATP [cytosol] + Water [cytosol] => Adenosylcobalamin [cytosol] + ADP [cytosol] + proton [cytosol] + hydrogenphosphate [cytosol] | several | - | - | -
CBLTDepp: Release of B12 by SIMPle Diffusion, periplasmatic | Adenosylcobalamin [cytosol] => Adenosylcobalamin [periplasm] | several | - | - | -
AKGtex: 2-Oxoglutarate diffusion extracellular to periplasm | 2-Oxoglutarate [extracellular space] <=> 2-Oxoglutarate [periplasm] | several | - | - | -
AKGt2rpp: 2-oxoglutarate reversible transport via symport, periplasmatic | 2-Oxoglutarate [periplasm] + proton [periplasm] <=> 2-Oxoglutarate [cytosol] + proton [cytosol] | several | - | - | -
ALAASPtex: L-alanyl-L-aspartate diffusion extracellular to periplasm | L-alanyl-L-aspartate [extracellular space] <=> L-alanyl-L-aspartate [periplasm] | several | - | - | -
ALAASPabcpp: L-alanyl-L-aspartate transport via ABC system, periplasmatic | L-alanyl-L-aspartate [periplasm] + ATP [cytosol] + Water [cytosol] => ADP [cytosol] + L-alanyl-L-aspartate [cytosol] + proton [cytosol] + hydrogenphosphate [cytosol] | several | - | - | -